Terpenoid backbone biosynthesis in Limosilactobacillus reuteri
Subsystem of 1598.1606 (emmamglass/ProbioticsAndWomensHealth), a genome-scale metabolic model of Limosilactobacillus reuteri. It holds 14 reactions and 11 genes.
The model file names no subsystems; reactions are grouped by the subsystem or pathway that their identifiers have in BiGG, VMH, KEGG or MetaCyc, so a group may be only a fragment of its pathway.
The model names genes by KEGG entries, such as azz:DEW08_08080. These are probably homologs, not this organism's own genes.

- 2-C-methyl-D-erythritol2-4-cyclodiphosphate + 2 Reducedferredoxin + 2 H+ <-> 1-Hydroxy-2-methyl-2-butenyl 4-diphosphate + 2 Oxidizedferredoxin + H2O in the cytosol. (E)-4-hydroxy-3-methylbut-2-en-1-yl-diphosphate:oxidized ferredoxin (EC 1.17.7.1), encoded by azz:DEW08_08080.
- NADH + H+ + 1-Hydroxy-2-methyl-2-butenyl 4-diphosphate -> H2O + NAD + DMAPP in the cytosol. (E)-4-hydroxy-3-methylbut-2-en-1-yl diphosphate reductase (EC 1.17.1.2), encoded by sth:STH1670.
- DMAPP + Isopentenyldiphosphate -> PPi + H+ + Geranyldiphosphate in the cytosol. (2E,6E)-farnesyl diphosphate synthetase (EC 2.5.1.1), encoded by lrt:LRI_0791.
- Isopentenyldiphosphate + Geranyldiphosphate -> Farnesyldiphosphate + PPi + H+ in the cytosol. (2E,6E)-farnesyl diphosphate synthase (EC 2.5.1.10), encoded by lrt:LRI_0791.
- Isopentenyldiphosphate + Farnesyldiphosphate -> Geranylgeranyl diphosphate + PPi + H+ in the cytosol. Trans,Trans-Farnesyl-Diphosphate:Isopentenyl-Diphosphate Farnesyltranstransferase (EC 2.5.1.29), encoded by lrt:LRI_0791.
- 4 Isopentenyldiphosphate + Farnesyldiphosphate -> all-trans-Heptaprenyl diphosphate + 4 PPi + 4 H+ in the cytosol. Heppp Synthase (EC 2.5.1.30), encoded by lrr:N134_05490 or lrr:N134_06030.
- Isopentenyldiphosphate <-> DMAPP in the cytosol. Isopentenylpyrophosphate Isomerase (EC 5.3.3.2), encoded by lrt:LRI_1057.
- NADPH + H+ + 1-Hydroxy-2-methyl-2-butenyl 4-diphosphate -> H2O + NADP + Isopentenyldiphosphate in the cytosol. (E)-4-hydroxy-3-methylbut-2-en-1-yl diphosphate reductase (EC 1.17.1.2), encoded by sth:STH1670.
- trans,trans,cis-Geranylgeranyl diphosphate + 7 Isopentenyldiphosphate -> 7 PPi + 7 H+ + Bactoprenyl diphosphate in the cytosol. Di-Trans,Poly-Cis-Decaprenyl-Diphosphate:Isopentenyl-Diphosphate (EC 2.5.1.31), encoded by lru:HMPREF0538_21943.
- 4--cytidine5-diphospho-2-C-methyl-D-erythritol + ATP <-> 2-phospho-4--cytidine5-diphospho-2-C-methyl-D-erythritol + ADP + H+ in the cytosol. Cdp-Me Kinase (EC 2.7.1.148), encoded by lre:Lreu_0215.
- Mevalonic acid + 2 NAD + CoA <-> 2 NADH + 2 H+ + HMG-CoA in the cytosol. Hydroxymethylglutaryl-Coa Reductase (EC 1.1.1.88), encoded by lre:Lreu_0206.
- ATP + Mevalonic acid <-> ADP + H+ + 5-phosphomevalonate in the cytosol. Mevalonate Kinase (EC 2.7.1.36), no gene assigned.
- 5-phosphomevalonate + ATP + H+ <-> ADP + 5-diphosphomevalonate in the cytosol. Atp:(R)-5-Phosphomevalonate Phosphotransferase (EC 2.7.4.2), encoded by lre:Lreu_0913.
- 5-diphosphomevalonate + ATP -> Isopentenyldiphosphate + ADP + Phosphate + CO2 in the cytosol. Atp:(R)-5-Diphosphomevalonate Carboxy-Lyase (Adding Atp; Isopentenyl-Diphosphate-Forming) (EC 4.1.1.33), encoded by lrr:N134_04955.

Genes: azz:DEW08_08080, lre:Lreu_0215, lrt:LRI_0791, sth:STH1670, lrt:LRI_1057, lrr:N134_05490, lrr:N134_06030, lrr:N134_04955, lre:Lreu_0913, lru:HMPREF0538_21943, lre:Lreu_0206